EMBL GEMs Enterococcus massiliensis AM1: Nitrogen metabolism
Organism: Enterococcus massiliensis AM1
3 reactions and 1 gene.
The model file names no subsystems; reactions are grouped by the subsystem or pathway that their identifiers have in BiGG, VMH, KEGG or MetaCyc, so a group may be only a fragment of its pathway.

1. Carbamate kinase (CBMKr), EC 2.7.2.2
   ATP + CO2 + Ammonium <-> ADP + Carbamoyl phosphate + 2 H+  (cytosol)
   Genes: WP_048603090.1

2. Nitrite Reductase (Ubiquinole-8, periplasm) (NTRIR3pp)
   3 Ubiquinol-8 [cytosol] + 2 H+ [periplasm] + Nitrite [periplasm] -> 3 Ubiquinone-8 [cytosol] + 2 H2O [periplasm] + Ammonium [periplasm]

3. Nitrite Reductase (Menaquinole-8, periplasm) (NTRIR4pp)
   3 Menaquinol 8 [cytosol] + 2 H+ [periplasm] + Nitrite [periplasm] -> 3 Menaquinone 8 [cytosol] + 2 H2O [periplasm] + Ammonium [periplasm]